Cardiolipin Biosynthesis CL(a-13:0/i-19:0/i-12:0/a-17:0) (SMP0047624, PW048530)

Organism: Homo sapiens
Category: Disease

Reactions and transport
1. NADH + Dihydroxyacetone phosphate + Hydrogen Ion => NAD + Glycerol 3-phosphate; catalyst: Glycerol-3-phosphate dehydrogenase [NAD(+)], cytoplasmic (GPD1)
2. Anteisotridecanoyl-CoA + Glycerol 3-phosphate => Coenzyme A + LPA(a-13:0/0:0); catalyst: Glycerol-3-phosphate acyltransferase 1, mitochondrial (GPAM)
3. LPA(a-13:0/0:0) + Isononadecanoyl-CoA => Coenzyme A + PA(a-13:0/i-19:0); catalyst: 1-acyl-sn-glycerol-3-phosphate acyltransferase epsilon (AGPAT5)
4. Cytidine triphosphate + PA(a-13:0/i-19:0) => CDP-DG(a-13:0/i-19:0) + Pyrophosphate; catalyst: Phosphatidate cytidylyltransferase 2 (CDS2); EC 2.7.7.41
5. CDP-DG(a-13:0/i-19:0) + Glycerol 3-phosphate => Cytidine monophosphate + PGP(a-13:0/i-19:0); catalyst: CDP-diacylglycerol--glycerol-3-phosphate 3-phosphatidyltransferase, mitochondrial (PGS1); EC 2.7.8.5
6. Water + PGP(a-13:0/i-19:0) => PG(a-13:0/i-19:0) + Phosphate; catalyst: Phosphatidylglycerophosphatase and protein-tyrosine phosphatase 1 (PTPMT1)
7. PG(a-13:0/i-19:0) + CDP-DG(i-12:0/a-17:0) => Cytidine monophosphate + CL(a-13:0/i-19:0/i-12:0/a-17:0); catalyst: Cardiolipin synthase (CRLS1)

Linked pathways
Glycolysis via Dihydroxyacetone phosphate

Proteins
Phosphatidate cytidylyltransferase 2 (CDS2, O95674); Cardiolipin synthase (CRLS1, Q9UJA2); CDP-diacylglycerol--glycerol-3-phosphate 3-phosphatidyltransferase, mitochondrial (PGS1, Q32NB8); Glycerol-3-phosphate acyltransferase 1, mitochondrial (GPAM, Q9HCL2); Glycerol-3-phosphate dehydrogenase [NAD(+)], cytoplasmic (GPD1, P21695); Phosphatidylglycerophosphatase and protein-tyrosine phosphatase 1 (PTPMT1, Q8WUK0); 1-acyl-sn-glycerol-3-phosphate acyltransferase epsilon (AGPAT5, Q9NUQ2)

Metabolites
Anteisotridecanoyl-CoA; CDP-DG(a-13:0/i-19:0); CDP-DG(i-12:0/a-17:0); CL(a-13:0/i-19:0/i-12:0/a-17:0); Coenzyme A; Cytidine monophosphate; Cytidine triphosphate; Dihydroxyacetone phosphate; Glycerol 3-phosphate; Hydrogen Ion; Isononadecanoyl-CoA; LPA(a-13:0/0:0); NAD; NADH; PA(a-13:0/i-19:0); PG(a-13:0/i-19:0); PGP(a-13:0/i-19:0); Phosphate; Pyrophosphate; Water

Description
Cardiolipin (CL) is an important component of the inner mitochondrial membrane where it constitutes about 20% of the total lipid composition. It is essential for the optimal function of numerous enzymes that are involved in mitochondrial energy metabolism. (Wikipedia) Cardiolipin biosynthesis occurs mainly in the mitochondria, but there also exists an alternative synthesis route for CDP-diacylglycerol that takes place in the endoplasmic reticulum. This second route may supplement this pathway. All membrane-localized enzymes are coloured dark green in the image. First, dihydroxyacetone phosphate (or glycerone phosphate) from glycolysis is used by the cytosolic enzyme glycerol-3-phosphate dehydrogenase [NAD(+)] to synthesize sn-glycerol 3-phosphate. Second, the mitochondrial outer membrane enzyme glycerol-3-phosphate acyltransferase esterifies an acyl-group to the sn-1 position of sn-glycerol 3-phosphate to form 1-acyl-sn-glycerol 3-phosphate (lysophosphatidic acid or LPA). Third, the enzyme 1-acyl-sn-glycerol-3-phosphate acyltransferase converts LPA into phosphatidic acid (PA or 1,2-diacyl-sn-glycerol 3-phosphate) by esterifying an acyl-group to the sn-2 position of the glycerol backbone. PA is then transferred to the inner mitochondrial membrane to continue cardiolipin synthesis. Fourth, magnesium-dependent phosphatidate cytidylyltransferase catalyzes the conversion of PA into CDP-diacylglycerol. Fifth, CDP-diacylglycerol--glycerol-3-phosphate 3-phosphatidyltransferase synthesizes phosphatidylglycerophosphate (PGP). Sixth, phosphatidylglycerophosphatase and protein-tyrosine phosphatase dephosphorylates PGP to form phosphatidylglycerol (PG). Last, cardiolipin synthase catalyzes the synthesis of cardiolipin by transferring a phosphatidyl group from a second CDP-diacylglycerol to PG. It requires a divalent metal cation cofactor. Newly synthesized cardiolipins undergo remodeling, a process carried out by the enzyme tafazzin. A mutated tafazzin gene disrupts this post-synthetic remodeling and causes Barth syndrome (BTHS), an X-linked human disease (PMID: 16973164). BTHS patients seem to lack acyl specificity and consequently, many potential cardiolipin species can exist (PMID: 16226238).

References
PMID 16678169, PMID 21173190, PMID 22409430, PMID 18238778, PMID 16460752, PMID 24549054, PMID 7772607, PMID 14702039, PMID 17974005